Organism: Homo sapiens
Category: Metabolic

Description:
A triglyceride (TG, triacylglycerol, TAG, or triacylglyceride) is an ester derived from glycerol and three fatty acids. Triglycerides are the main constituents of body fat in humans and other animals, as well as vegetable fat. They are also present in the blood to enable the bidirectional transference of adipose fat and blood glucose from the liver, and are a major component of human skin oils. (Wikipedia) De novo biosynthesis of triglycerides is also known as the phosphatidic acid pathway, and it is mainly associated with the liver and adipose tissue. All membrane-localized enzymes are coloured dark green in the image. First, dihydroxyacetone phosphate (or glycerone phosphate) from glycolysis is used by the cytosolic enzyme glycerol-3-phosphate dehydrogenase [NAD(+)] to synthesize sn-glycerol 3-phosphate. Second, the mitochondrial outer membrane enzyme glycerol-3-phosphate acyltransferase esterifies an acyl-group to the sn-1 position of sn-glycerol 3-phosphate to form 1-acyl-sn-glycerol 3-phosphate (lysophosphatidic acid or LPA). The next three steps are localized to the endoplasmic reticulum membrane. The enzyme 1-acyl-sn-glycerol-3-phosphate acyltransferase converts LPA into phosphatidic acid (1,2-diacyl-sn-glycerol 3-phosphate) by esterifying an acyl-group to the sn-2 position of the glycerol backbone. Next, magnesium-dependent phosphatidate phosphatase catalyzes the conversion of phosphatidic acid into diacylglycerol. Last, the enzyme diacylglycerol O-acyltransferase synthesizes triacylglycerol from diacylglycerol and a fatty acyl-CoA.

Reactions and transport:
1. NADH + Dihydroxyacetone phosphate + Hydrogen Ion => NAD + Glycerol 3-phosphate; catalyst: Glycerol-3-phosphate dehydrogenase [NAD(+)], cytoplasmic (GPD1)
2. Anteisoheneicosanoyl-CoA + Glycerol 3-phosphate => Coenzyme A + LPA(a-21:0/0:0); catalyst: Glycerol-3-phosphate acyltransferase 1, mitochondrial (GPAM)
3. Tridecanoyl-CoA + LPA(a-21:0/0:0) => Coenzyme A + PA(a-21:0/13:0); catalyst: 1-acyl-sn-glycerol-3-phosphate acyltransferase alpha (AGPAT1)
4. PA(a-21:0/13:0) + Water => DG(a-21:0/13:0/0:0) + Phosphate; catalyst: Phosphatidate phosphatase LPIN1 (LPIN1)
5. DG(a-21:0/13:0/0:0) + Tetradecanoyl-CoA => Coenzyme A + TG(a-21:0/13:0/14:0); catalyst: Diacylglycerol O-acyltransferase 1 (DGAT1)

Linked pathways:
Glycolysis via Dihydroxyacetone phosphate

Proteins:
Glycerol-3-phosphate acyltransferase 1, mitochondrial (GPAM, Q9HCL2); Glycerol-3-phosphate dehydrogenase [NAD(+)], cytoplasmic (GPD1, P21695); 1-acyl-sn-glycerol-3-phosphate acyltransferase alpha (AGPAT1, Q99943); Diacylglycerol O-acyltransferase 1 (DGAT1, O75907); Phosphatidate phosphatase LPIN1 (LPIN1, Q14693)

Metabolites:
Anteisoheneicosanoyl-CoA; Coenzyme A; DG(a-21:0/13:0/0:0); Dihydroxyacetone phosphate; Glycerol 3-phosphate; Hydrogen Ion; LPA(a-21:0/0:0); NAD; NADH; PA(a-21:0/13:0); Phosphate; TG(a-21:0/13:0/14:0); Tetradecanoyl-CoA; Tridecanoyl-CoA; Water

References:
PMID 18238778, PMID 21873652, PMID 16214399, PMID 8944226, PMID 24549054, PMID 7772607, PMID 14702039, PMID 17974005

Pathway: De Novo Triacylglycerol Biosynthesis TG(a-21:0/13:0/14:0) (SMP0037926, PW038830)